One subsystem of AGORA2 Streptococcus sanguinis SK1059, a genome-scale metabolic model of Streptococcus sanguinis SK1059, version 2.01: 9 reactions and 10 genes.

- N-Acetyl-D-galactosaminyl-1,4-beta-N-acetylneuraminyl-2,3-alpha-D- galactosyl-1,4-beta-D-glucosylceramide + H2O <-> N-acetylneuraminate + GA2 in the cytosol. N-Acetyl-D-galactosaminyl-(N-acetylneuraminyl)-D-galactosyl-D-glucosylceramide Hydrolase, encoded by HMPREF9396_RS09690 or HMPREF9396_RS03495.
- beta-D-Galactosyl-1,4-beta-D-glucosylceramide + N-acetylneuraminate <-> alpha-N-acetylneuraminosyl-(2->3)-beta-D-galactosyl-(1->4)-beta-D-glucosylceramide(1-) + H2O in the cytosol. (N-Acetylneuraminyl)-D-galactosyl-D-glucosylceramide hydrolase, encoded by HMPREF9396_RS03495 or HMPREF9396_RS09690.
- beta-D-Galactosyl-1,4-beta-D-glucosylceramide + H2O <-> D-Galactose + D-glucosyl-N-acylsphingosine in the cytosol. beta-D-Galactosyl-1,4-beta-D-glucosylceramide galactohydrolase, encoded by HMPREF9396_RS10185 or HMPREF9396_RS08685 or WP_002926927.1 or WP_032908265.1.
- beta-D-Galactosyl-1,4-beta-D-glucosylceramide + H2O <-> beta D-Galactose + D-glucosyl-N-acylsphingosine in the cytosol. beta-D-Galactosyl-1,4-beta-D-glucosylceramide galactohydrolase, encoded by HMPREF9396_RS08685 or HMPREF9396_RS10185 or WP_002926927.1 or WP_032908265.1.
- H2O + sphingomyelin betaine -> choline phosphate(1-) + N-acylsphingosine + H+ in the cytosol. Sphingomyelin Phosphodiesterase (EC 3.1.4.12), encoded by HMPREF9396_RS10290 or WP_002927004.1.
- N-acylsphingosine + UDPglucose -> D-glucosyl-N-acylsphingosine + H+ + UDP in the cytosol. Ceramide Glucosyltransferase (EC 2.4.1.80), encoded by WP_002924464.1.
- N-acetylneuraminosyl-D-galactosyl-N-acetyl-D-galactosaminyl-(N-acetylneuraminosyl)-D-galactosyl-D-glucosylceramide dianion + H2O -> N-acetylneuraminate + ganglioside GM1 in the cytosol. Sialidase, Cytosol (Neu2), encoded by HMPREF9396_RS09690 or HMPREF9396_RS03495.
- ATP + sphinganine(1+) -> ADP + H+ + (2S,3R)-2-azaniumyl-3-hydroxyoctadecyl phosphate in the cytosol. Sphingolipid Long Chain Base Kinase (Sphinganine) (EC 2.7.1.91), encoded by HMPREF9396_RS00030. KEGG R02976; MetaNetX MNXR104439.
- ATP + sphingosine(1+) -> ADP + H+ + sphingosine 1-phosphate(1-) in the cytosol. Sphingosine Kinase 2 (EC 2.7.1.91), encoded by HMPREF9396_RS00030. MetaNetX MNXR104485.

Genes: HMPREF9396_RS09690, HMPREF9396_RS03495, HMPREF9396_RS10185, HMPREF9396_RS08685, WP_002926927.1, WP_032908265.1, WP_002924464.1, HMPREF9396_RS10290, WP_002927004.1, HMPREF9396_RS00030

Subsystem: Sphingolipid metabolism